Lysine biosynthesis in Corynebacterium pseudotuberculosis (strain 1002)
Subsystem of Path2Models BMID000000142221, a genome-scale metabolic model of Corynebacterium pseudotuberculosis (strain 1002). It holds 14 reactions and 16 genes.
The model assigns no subsystems; reactions are grouped by the KEGG pathway of their KEGG reaction, so a group may be only a fragment of its pathway. Arrows are two-way because the pipeline did not curate directions.

1. ATP:L-aspartate 4-phosphotransferase (MNXR861_i), EC 2.7.2.4
   ATP + L-aspartate(1-) <-> 4-phosphonato-L-aspartic acid(2-) + ADP  (intracellular)
   Genes: Cp1002_0169

2. L-Aspartate-4-semialdehyde:NADP+ oxidoreductase (phosphorylating) (MNXR832_i), EC 1.2.1.11
   H(+) + 4-phosphonato-L-aspartic acid(2-) + NADPH <-> L-aspartate 4-semialdehyde + NADP(+) + phosphate  (intracellular)
   Genes: Cp1002_0171

3. L-Homoserine:NAD+ oxidoreductase (MNXR3044_i), EC 1.1.1.3
   H(+) + NADH(2-) + L-aspartate 4-semialdehyde <-> L-homoserine zwitterion + NAD(+)  (intracellular)
   Genes: Cp1002_0831

4. L-homoserine:NADP+ oxidoreductase (MNXR3045_i), EC 1.1.1.3
   H(+) + L-aspartate 4-semialdehyde + NADPH <-> L-homoserine zwitterion + NADP(+)  (intracellular)
   Genes: Cp1002_0831

5. 2,3,4,5-Tetrahydrodipicolinate:NADP+ oxidoreductase (MNXR1556_i), EC 1.3.1.26
   H(+) + NADPH + (S)-2,3-dihydrodipicolinate <-> (S)-2,3,4,5-tetrahydrodipicolinate(2-) + NADP(+)  (intracellular)
   Genes: Cp1002_1265

6. 2,3,4,5-Tetrahydrodipicolinate:NAD+ oxidoreductase (MNXR15595_i), EC 1.3.1.26
   H(+) + NADH(2-) + (S)-2,3-dihydrodipicolinate <-> (S)-2,3,4,5-tetrahydrodipicolinate(2-) + NAD(+)  (intracellular)
   Genes: Cp1002_1265

7. Succinyl-CoA:2,3,4,5-tetrahydropyridine-2,6-dicarboxylate N-succinyltransferase (MNXR5036_i), EC 2.3.1.117
   H2O + (S)-2,3,4,5-tetrahydrodipicolinate(2-) + succinyl-CoA(5-) <-> CoA + L-2-succinylamino-6-oxoheptanedioate(3-)  (intracellular)
   Genes: Cp1002_0776 or Cp1002_0778

8. L-aspartate-4-semialdehyde hydro-lyase [adding pyruvate and cyclizing; (2S,4S)-4-hydroxy-2,3,4,5-tetrahydrodipicolinate-forming] (MNXR61396_i), EC 4.3.3.-, 4.3.3.7
   pyruvate + L-aspartate 4-semialdehyde <-> H(+) + H2O + (4S)-4-hydroxy-2,3,4,5-tetrahydro-(2S)-dipicolinate  (intracellular)
   Genes: Cp1002_1263 or Cp1002_1636 or Cp1002_2068

9. UDP-N-acetylmuramoyl-L-alanyl-D-glutamyl-meso-2,6-diaminoheptanedioate:D-alanyl-D-alanine ligase(ADP-forming) (MNXR5251_i), EC 6.3.2.10, 6.3.2.15
   H(+) + UDP-N-acetylmuramoyl-L-alanyl-D-glutamyl-6-carboxy-L-lysyl-D-alanyl-D-alanine + ADP + phosphate <-> UDP-N-acetylmuramoyl-L-alanyl-D-gamma-glutamyl-meso-2,6-diaminoheptanedioate(4-) + ATP + D-alanyl-D-alanine  (intracellular)
   Genes: Cp1002_1395

10. UDP-N-acetylmuramoyl-L-alanyl-D-glutamate:(L)-meso-2,6-diaminoheptanedioate gamma-ligase (ADP-forming) (MNXR5186_i), EC 6.3.2.13
   H(+) + UDP-N-acetylmuramoyl-L-alanyl-D-gamma-glutamyl-meso-2,6-diaminoheptanedioate(4-) + ADP + phosphate <-> ATP + meso-2,6-diaminopimelic acid dizwitterion + UDP-N-acetylmuramoyl-L-alanyl-D-glutamate(4-)  (intracellular)
   Genes: Cp1002_1396

11. LL-2,6-Diaminoheptanedioate 2-epimerase (MNXR1432_i), EC 5.1.1.7
   (2S,6S)-2,6-diaminopimelic acid dizwitterion <-> meso-2,6-diaminopimelic acid dizwitterion  (intracellular)
   Genes: Cp1002_1239

12. meso-2,6-diaminoheptanedioate carboxy-lyase (L-lysine-forming) (MNXR1430_i), EC 4.1.1.20
   H(+) + meso-2,6-diaminopimelic acid dizwitterion <-> CO(2) + L-lysinium(1+)  (intracellular)
   Genes: Cp1002_0620 or Cp1002_0830

13. N-Succinyl-LL-2,6-diaminoheptanedioate amidohydrolase (MNXR4792_i), EC 3.5.1.18
   succinate(2-) + (2S,6S)-2,6-diaminopimelic acid dizwitterion <-> N-(3-carboxylatopropionyl)-LL-2,6-diaminopimelate(2-) + H2O  (intracellular)
   Genes: Cp1002_0779

14. 2-Hydroxybutane-1,2,4-tricarboxylate hydro-lyase (MNXR3441_i), EC 4.2.1.114, 4.2.1.36, 4.2.1.79
   H2O + but-1-ene-1,2,4-tricarboxylate <-> (2R)-homocitrate  (intracellular)
   Genes: Cp1002_1075

Genes: Cp1002_0169, Cp1002_0171, Cp1002_0831, Cp1002_1395, Cp1002_1263, Cp1002_1636, Cp1002_2068, Cp1002_1265, Cp1002_0776, Cp1002_0778, Cp1002_0779, Cp1002_1239, Cp1002_0620, Cp1002_0830, Cp1002_1396, Cp1002_1075